A KEGG organism pathway
Organism: Brucella suis bv. 2 Bs364CITA (Prokaryotes > Bacteria > Alphaproteobacteria > Brucella)
Derived from the reference map by orthology, which does not show that the pathway is active here.

## Genes
BSSP2_I1284: Serine acetyltransferase [K00640; EC 2.3.1.30]
BSSP2_II0384: Colanic acid biosynthesis acetyltransferase WcaF [K03818; EC 2.3.1.-]
BSSP2_II0389: Undecaprenyl-phosphate N-acetylglucosaminyl 1-phosphate transferase [K02851; EC 2.7.8.33, 2.7.8.35]

Name of this pathway: Exopolysaccharide biosynthesis - Brucella suis bv. 2 Bs364CITA
KEGG pathway bsuc00543
Class: Metabolism > Glycan biosynthesis and metabolism

Extracellular polysaccharides or exopolysaccharides (EPS) are diverse macromolecules synthesized by microorganisms and secreted into the surrounding environment. Major parts of biofilms for bacterial communities are formed by exopolysaccharides, such as colonic acid, alginate, Psl polysaccharide, poly-N-acetyl-glucosamine and vibrio polysaccharide. Other examples of EPSs include amylovoran and stewartan in plant-pathogenic bacteria, as well as industrially used xanthan.
